ModelinRefCondition_met_L_c (bgoli/cbmpy-dev), a genome-scale metabolic model of an organism or community that the file does not name: subsystems with one or two reactions
The model file names no subsystems; reactions are grouped by the subsystem or pathway that their identifiers have in BiGG, VMH, KEGG or MetaCyc, so a group may be only a fragment of its pathway.

- ATP + Ammonium + UTP => ADP + 2 H+ + Phosphate + CTP in the cytosol. CTP synthase (NH3) (EC 6.3.4.2), no gene assigned.
Subsystem: Nucleotide Metabolism

- Undecaprenyl-diphospho-N-acetylmuramoyl-(N-acetylglucosamine)-L-ala-D-glu-meso-2,6-diaminopimeloyl-D-ala-D-ala => H+ + Peptidoglycan subunit of Synechocystis sp. PCC8603 + Undecaprenyl diphosphate in the cytosol. Peptidoglycan subunit synthesis Synechocystis sp. PCC6803, no gene assigned.
- Peptidoglycan subunit of Synechocystis sp. PCC8603 [cytosol] => Peptidoglycan subunit of Synechocystis sp. PCC8603 [periplasm]. Flypase, no gene assigned.
Subsystem: Peptidoglycan biosynthesis

- O2 + Pyridoxine <=> Hydrogen peroxide + Pyridoxal in the cytosol. pyridoxine oxidase (EC 1.1.3.12, 1.4.3.5), no gene assigned.
- O2 + Pyridoxine 5'-phosphate <=> Hydrogen peroxide + Pyridoxal 5'-phosphate in the cytosol. pyridoxine 5'-phosphate oxidase, no gene assigned.
Subsystem: Vitamin B6 metabolism

- H2O + NADP+ + Succinic semialdehyde <=> 2 H+ + NADPH + Succinate in the cytosol. succinate-semialdehyde dehydrogenase (NADP) reversible, no gene assigned.
- CO2 + H2O <=> H+ + Bicarbonate in the cytosol. HCO3 equilibration reaction (EC 4.2.1.1), no gene assigned.
Subsystem: Butanoate metabolism

- ATP + (R)-Glycerate => ADP + H+ + 3-Phospho-D-glycerate in the cytosol. glycerate kinase (EC 2.7.1.31), no gene assigned.
- H+ + 2 Glyoxylate => CO2 + 2-Hydroxy-3-oxopropanoate in the cytosol. glyoxalate carboligase (EC 4.1.1.47), no gene assigned.
Subsystem: Glyoxylate Metabolism

- H2O + S-Adenosyl-L-methionine + Precorrin 5 => H+ + Acetate + S-Adenosyl-L-homocysteine + Precorrin 6A in the cytosol. Precorrin 5 <=> Precorrin 6X (EC 2.1.1.152), no gene assigned.
- H+ + Precorrin 8 => Hydrogenobyrinate in the cytosol. precorrin-8X methylmutase (EC 5.4.99.61), no gene assigned.
Subsystem: Cofactor biosynthesis: Vitamin B12

- 2-Amino-4-hydroxy-6-(erythro-1,2,3-trihydroxypropyl)dihydropteridine triphosphate => Inorganic triphosphate + 6-Pyruvoyl-5,6,7,8-tetrahydropterin in the cytosol. 6-pyruvoyltetrahydropterin synthase (EC 4.2.3.12), no gene assigned.
Subsystem: Tetrahydrobiopterin

- 2 Hydrogen peroxide => O2 + 2 H2O in the cytosol. catalase (EC 1.11.1.21, 1.11.1.6), no gene assigned.
Subsystem: ROS Detoxification

- 5 H+ + 3 O2 + 3 NADPH + Protoheme => 3 H2O + 3 NADP+ + Biliverdin + Fe2+ + Carbon monoxide in the cytosol. Heme oxygenase 1 (EC 1.14.99.3), no gene assigned.
- H+ + NADPH + Biliverdin => NADP+ + Bilirubin in the cytosol. Nad(p)h biliverdin reductase (EC 1.3.1.24), no gene assigned.
Subsystem: Heme Degradation

- H+ + NADPH + Acetoacetyl-CoA => NADP+ + (R)-3-Hydroxybutyryl-CoA in the cytosol. acetoacetyl CoA reductase (EC 1.1.1.36), no gene assigned.
- (R)-3-Hydroxybutyryl-CoA + Growing PHB granule => CoA + PHB granule in the cytosol. PHB synthetasa, no gene assigned.
Subsystem: PHB byosynthesis

- ATP + Diphosphate <=> ADP + Inorganic triphosphate in the cytosol. polyphosphate kinase, no gene assigned.
Subsystem: Respiration

- O2 + D-Ribulose 1,5-bisphosphate => 2 H+ + 3-Phospho-D-glycerate + 2-Phosphoglycolate in the cytosol. Ribulose-bisphosphate carboxylase (EC 1.13.11, 4.1.1.39), no gene assigned.
Subsystem: Carbon fixation

- NAD+ + Dihydrolipoamide <=> H+ + NADH + Lipoamide in the cytosol. Pyruvate dehydrogenase (dihydrolipoamide dehydrogenase) reversible (EC 1.8.1, 1.8.1.4), no gene assigned.
Subsystem: TCA cycle

- NAD+ + H2O + L-Glutamate 5-semialdehyde => 2 H+ + NADH + L-Glutamate in the cytosol. puta3 (EC 1.2.1.88, 1.5.1.12), no gene assigned.
Subsystem: Amino Acid Metabolism

- 8 H+ + 6 Reduced ferredoxin + Sulfite => 3 H2O + 6 Oxidized ferredoxin + Hydrogen sulfide in the cytosol. ferredoxin-sulfite reductase (EC 1.8.7.1), no gene assigned.
Subsystem: Sulfur Cysteine and methionine metabolism

- ATP + dIDP <=> ADP + dITP in the cytosol. nucleoside-diphosphate kinase (ATP_dIDP) (EC 2.7.4.6), no gene assigned.
- ATP + H+ + Sulfate => Diphosphate + Adenosine 5'-phosphosulfate in the cytosol. sulfate adenylyltransferase (EC 2.7.7.4), no gene assigned.
Subsystem: Nucleotides

- 2 H2O + Cyanophycin (multi-Larginyl-poli [L--aspartic acid]) polimer (n+2) => L-Aspartate + L-Arginine + Cyanophycin (multi-Larginyl-poli [L--aspartic acid]) polimer (n) in the cytosol. Cyanophycinase, no gene assigned.
- 2 ATP + L-Aspartate + L-Arginine + Cyanophycin (multi-Larginyl-poli [L--aspartic acid]) polimer (n) => 2 ADP + 2 H+ + 2 Phosphate + Cyanophycin (multi-Larginyl-poli [L--aspartic acid]) polimer (n+2) in the cytosol. Cyanophycin sinthetase, no gene assigned.
Subsystem: cyanophycin metabolism

- FAD [cytosol] + Glycerol 3-phosphate [cytosol] => Dihydroxyacetone phosphate [cytosol] + FADH2 [extracellular space]. glycerol-3-phosphate dehydrogenase (FAD) (EC 1.1.5.3, 1.1.99.5), no gene assigned.
- CO2 + H2O + D-Ribulose 1,5-bisphosphate => 2 H+ + 2 3-Phospho-D-glycerate in the cytosol. ribulose-bisphosphate carboxylase (EC 4.1.1.39), no gene assigned.
Subsystem: Central Metabolism

- Squalene => Diploptene in the cytosol. squalene mutase (cyclizing) (EC 5.4.99.17), no gene assigned.
- H2O + Squalene => Diplopterol in the cytosol. squalene mutase (cyclizing) (EC 4.2.1.129), no gene assigned.
Subsystem: Steroid biosynthesis

- ATP + IDP <=> ADP + ITP in the cytosol. nucleoside-diphosphate kinase (ATP_IDP) (EC 2.7.4.6), no gene assigned.
- Diphosphate + 5-Amino-1-(5-Phospho-D-ribosyl)imidazole-4-carboxamide <=> 5-Phospho-alpha-D-ribose 1-diphosphate + C04051 in the cytosol. adenine phosphoribosyltransferase (EC 2.4.2.7), no gene assigned.
Subsystem: Purine metabolism

- H+ + NADPH + 2 Farnesyl diphosphate => NADP+ + 2 Diphosphate + Squalene in the cytosol. Squalene synthase (EC 2.5.1.21), no gene assigned.
Subsystem: Sterol Metabolism

- NAD+ + H2O + beta-Aminopropion aldehyde => 2 H+ + NADH + beta-Alanine in the cytosol. beta-Aminopropion aldehyde_NAD+ oxidoreductase, no gene assigned.
Subsystem: beta-Alanine metabolism

- 0.5 O2 + 2 H2O + Ammonium + Pyridoxal <=> 2 Hydrogen peroxide + Pyridoxamine in the cytosol. pyridoxal oxidase (EC 1.4.3.5), no gene assigned.
Subsystem: Pyridoxine Metabolism

- H+ + 5-Phospho-alpha-D-ribose 1-diphosphate + Nicotinamide => Diphosphate + NMN in the cytosol. NMN synthetase (EC 2.4.2.12), no gene assigned.
- ATP + H2O + L-Glutamine + Deamino-NAD+ => H+ + NAD+ + Diphosphate + L-Glutamate + AMP in the cytosol. NAD synthase (glutamine-hydrolysing) (EC 6.3.5.1), no gene assigned.
Subsystem: NAD Metabolism

- H+ + Phosphoenolpyruvate + IDP => Pyruvate + ITP in the cytosol. pyruvate kinase(5) (EC 2.7.1.40), no gene assigned.
- H+ + H2O + CTP => Ammonium + UTP in the cytosol. dCTP deaminase (EC 3.5.4.13), no gene assigned.
Subsystem: Pyrimidine metabolism

- H+ + NADPH <=> NADP+ + H2 in the cytosol. Bidirectional [NiFe] Hydrogenase (EC 1.12.1.3, 1.12.1.5), no gene assigned.
Subsystem: Hydrogen production

- H+ + Pyruvate + Lipoamide => CO2 + S-Acetyldihydrolipoamide in the cytosol. pyruvate dehydrogenase (lipoamide) (EC 1.2.4.1), no gene assigned.
- CoA + S-Acetyldihydrolipoamide <=> Acetyl-CoA + Dihydrolipoamide in the cytosol. pyruvate dehydrogenase (dihydrolipoamide) reversible (EC 2.3.1.12, 2.3.1.168), no gene assigned.
Subsystem: Gluconeogenesis

- ATP + L-Aspartate => ADP + 4-Phospho-L-aspartate in the cytosol. aspartate kinase, irreversible, no gene assigned.
- NAD+ + L-Homoserine <=> H+ + NADH + L-Aspartate 4-semialdehyde in the cytosol. homoserine dehydrogenase (NADH), no gene assigned.
Subsystem: Glycine, serine, alanine, and threonine metabolism

- Farnesyl diphosphate + 7 Isopentenyl diphosphate => 7 Diphosphate + all trans Decaprenyl diphosphate in the cytosol. decaprenyl synthase (EC 2.5.1.91), no gene assigned.
- Isopentenyl diphosphate + all trans Decaprenyl diphosphate => Diphosphate + Undecaprenyl diphosphate in the cytosol. undecaprenyl-diphosphate synthase, no gene assigned.
Subsystem: Polyprenyl Metabolism

- O2 + Phenylpyruvate => CO2 + 2-Hydroxyphenylacetate in the cytosol. Phenylpyruvate_oxygen oxidoreductase (hydroxylating,decarboxylating) (EC 1.13.11.27), no gene assigned.
Subsystem: Phenylalanine metabolism

- Bicarbonate [extracellular space] <=> Bicarbonate [periplasm]. Bicarbonate transport via diffusion (extracellular to periplasm), no gene assigned.
Subsystem: Transport, Outer Membrane

- D-Fructose 6-phosphate + UDPglucose => H+ + UDP + Sucrose 6-phosphate in the cytosol. sucrose phosphate synthase (EC 2.4.1.14), no gene assigned.
- H2O + Sucrose 6-phosphate => Phosphate + Sucrose in the cytosol. sucrose-phosphate phosphatase (EC 3.1.3.24), no gene assigned.
Subsystem: Glycogen and sucrose metabolism

- H+ + 3,4-Dihydroxymandelaldehyde + NADH <=> 3,4-Dihydroxyphenylethyleneglycol + NAD+ in the cytosol. 3,4-Dihydroxyphenylethyleneglycol_NAD+ oxidoreductase (EC 1.1.1.1), no gene assigned.
- 3-(4-Hydroxyphenyl)pyruvate + O2 => CO2 + Homogentisate in the cytosol. 4-Hydroxyphenylpyruvate_oxygen oxidoreductase (EC 1.13.11.27), no gene assigned.
Subsystem: Tyrosine metabolism

- Farnesyl diphosphate + Isopentenyl diphosphate => Diphosphate + Geranylgeranyl diphosphate in the cytosol. farnesyltranstransferase (EC 2.5.1.29), no gene assigned.
Subsystem: Cholesterol metabolism

- Oxidized ferredoxin + L-Cysteine + L-Tyrosine + 1-deoxy-D-xylulose => H+ + CO2 + H2O + Pyruvate + Ammonium + Reduced ferredoxin + 4-Hydroxy-benzyl alcohol + 4-Methyl-5-(2-hydroxyethyl)-thiazole in the cytosol. thiazole synthesis from xylulose, no gene assigned.
Subsystem: Thiamin Biosynthesis

- 2 H+ + 5-amino-1-(5-phospho-D-ribosyl)imidazole => Phosphate + 4-Amino-5-hydroxymethyl-2-methylpyrimidine + Glycolaldehyde in the cytosol. 4-amino-5-hydroxymethyl-2-methylpyrimidine synthetase, no gene assigned.
Subsystem: Thiamine metabolism

- ATP + L-Cysteine + D-4'-Phosphopantothenate => H+ + Diphosphate + AMP + N-((R)-4-Phosphopantothenoyl)-L-cysteine in the cytosol. 4'-Phosphopantothenate:L-cysteine ligase (EC 6.3.2, 6.3.2.5), no gene assigned.
Subsystem: CoA Biosynthesis

- Carbon monoxide [extracellular space] <=> Carbon monoxide [periplasm]. co transport via diffusion (extracellular to periplasm), no gene assigned.
Subsystem: Transport, extracellular

- H2O + L-Arginine => Urea + Ornithine in the cytosol. arginase (EC 3.5.3.1), no gene assigned.
Subsystem: Urea cycle/amino group metabolism

- ATP + D-Ribulose 5-phosphate => ADP + H+ + D-Ribulose 1,5-bisphosphate in the cytosol. phosphoribulokinase (EC 2.7.1.19), no gene assigned.
Subsystem: Calvin cycle/Pentose phosphate pathway

- Dihydroneopterin => Glycolaldehyde + 2-Amino-4-hydroxy-6-hydroxymethyl-7,8-dihydropteridine in the cytosol. dihydroneopterin aldolase, no gene assigned.
- 4-Aminobenzoate + 2-Amino-4-hydroxy-6-hydroxymethyl-7,8-dihydropteridine => H2O + Dihydropteroate in the cytosol. Dihydropteroate synthase, no gene assigned.
Subsystem: Folate biosynthesis

- ATP + H2O => ADP + Phosphate + H+ in the cytosol. Nucleoside-triphosphatase (ATP) (EC 3.6.1.15, 3.6.1.3, 3.6.1.5), no gene assigned.
Subsystem: Biomass and maintenance functions

- H+ + UTP + D-Glucose 1-phosphate <=> Diphosphate + UDPglucose in the cytosol. UTP-glucose-1-phosphate uridylyltransferase, no gene assigned.
- ATP + D-Galactose => ADP + H+ + alpha-D-Galactose 1-phosphate in the cytosol. galactokinase, no gene assigned.
Subsystem: Galactose metabolism

- CO2 + 5-amino-1-(5-phospho-D-ribosyl)imidazole <=> H+ + 5-amino-1-(5-phospho-D-ribosyl)imidazole-4-carboxylate in the cytosol. phosphoribosylaminoimidazole carboxylase (EC 4.1.1.21), no gene assigned.
Subsystem: IMP Biosynthesis

- ATP [cytosol] + H2O [cytosol] + Urea [periplasm] => ADP [cytosol] + H+ [cytosol] + Phosphate [cytosol] + Urea [cytosol]. Urea transport via ABC system (periplasm), no gene assigned.
Subsystem: Transport, ABC system

- H+ + L-Threonine O-3-phosphate => CO2 + D-1-Aminopropan-2-ol O-phosphate in the cytosol. threonine-phosphate decarboxylase, no gene assigned.
Subsystem: Vitamin B12 metabolism

- ATP + H+ + Pantetheine 4'-phosphate <=> Diphosphate + Dephospho-CoA in the cytosol. pantetheine-phosphate adenylyltransferase, no gene assigned.
Subsystem: COA SYNTHESIS

- NAD+ + H2O + Indole-3-acetaldehyde => 2 H+ + NADH + Indole-3-acetate in the cytosol. aldehyde dehydrogenase (indole-3-acetaldehyde, NAD) (EC 1.2.1.3), no gene assigned.
Subsystem: Tryptophan metabolism

- ATP + D-Alanyl-D-alanine + Reduced ferredoxin + UDP-N-acetylmuramoyl-L-alanyl-gamma-D-glutamyl-L-lysine => ADP + Phosphate + Oxidized ferredoxin + UDP-N-acetylmuramoyl-L-alanyl-gamma-D-glutamyl-L-lysyl-D-alanyl-D-alanine in the cytosol. UDP-N-acetylmuramoyl-L-alanyl-D-glutamyl-L-lysyl-D-alanyl-D-alanine synthetase (gamma-glutamate) (EC 6.3.2.10), no gene assigned.
Subsystem: Peptidoglycan Metabolism

- Hydrogen peroxide + 2 Reduced glutathione <=> 2 H2O + Oxidized glutathione in the cytosol. glutathione peridoxase, no gene assigned.
- H2O + Reduced glutathione => L-Glutamate + Cys-Gly in the cytosol. glutathione hydralase (periplasmic) (EC 3.4.19, 3.4.19.13), no gene assigned.
Subsystem: Glutathione metabolism

- NAD+ + 3-Phospho-D-glycerate => H+ + NADH + 3-Phosphohydroxypyruvate in the cytosol. phosphoglycerate dehydrogenase reversible (EC 1.1.1.95), no gene assigned.
- 5,6,7,8-Tetrahydrofolate + L-Serine <=> H2O + Glycine + 5,10-Methylenetetrahydrofolate in the cytosol. glycine hydroxymethyltransferase, reversible (EC 2.1.2.1), no gene assigned.
Subsystem: Glycine and Serine Metabolism

- ATP + H2O + Co2+ + Hydrogenobyrinate a,c diamide => ADP + 2 H+ + Phosphate + Cob(II)yrinate a,c diamide in the cytosol. cobaltochelatase (EC 6.6.1.2), no gene assigned.
Subsystem: Cofactor and Prosthetic Group Biosynthesis, Porphyrin and Chlorophyll Metabolism

- L-Glutamate 1-semialdehyde => 5-Amino-4-oxopentanoate in the cytosol. glutamate-1-semialdehyde aminotransferase, no gene assigned.
Subsystem: Heme synthesis

- D-Glucose 6-phosphate => 1D-myo-Inositol 1-phosphate in the cytosol. myo-Inositol-1-phosphate synthase (EC 5.5.1.4), no gene assigned.
Subsystem: Inositol phosphate metabolism

- 3 H+ + 3 NADPH + Geranylgeranyl diphosphate => 3 NADP+ + Phytyl diphosphate in the cytosol. geranylgeranyl diphosphate reductase (EC 1.3.1.83), no gene assigned.
Subsystem: Terpenoid Biosynthesis

- chorismate + Ammonium => H+ + Pyruvate + H2O + Anthranilate in the cytosol. Anthranilate synthase 2 (EC 4.1.3.27), no gene assigned.
Subsystem: Phenylalanine, tyrosine and tryptophan biosynthesis

- NAD+ + H2O + D-Glyceraldehyde <=> 2 H+ + NADH + (R)-Glycerate in the cytosol. D-Glyceraldehyde dehydrogenase (EC 1.2.1.3), no gene assigned.
Subsystem: Glycerolipid metabolism

- S-Adenosyl-L-methionine + Demethylphylloquinone => H+ + S-Adenosyl-L-homocysteine + Phylloquinone in the cytosol. demethylphylloquinone methyltransferase (EC 2.1.1.163), no gene assigned.
Subsystem: Phylloquinone biosynthesis

- L-Serine => Pyruvate + Ammonium in the cytosol. L-serine ammonia-lyase (EC 4.3.1.15, 4.3.1.17, 4.3.1.19), no gene assigned.
Subsystem: Glycine, serine and threonine metabolism

- Acetyl-CoA + L-Serine => CoA + O-Acetyl-L-serine in the cytosol. serine O-acetyltransferase, irreversible, no gene assigned.
Subsystem: Methionine and cysteine metabolism

- ATP + Glycine + 5-Phospho-beta-D-ribosylamine => ADP + H+ + Phosphate + N1-(5-Phospho-D-ribosyl)glycinamide in the cytosol. phosphoribosylglycinamide synthetase, no gene assigned.
- ATP + L-Aspartate + 5-amino-1-(5-phospho-D-ribosyl)imidazole-4-carboxylate <=> ADP + H+ + Phosphate + (S)-2-[5-Amino-1-(5-phospho-D-ribosyl)imidazole-4-carboxamido]succinate in the cytosol. phosphoribosylaminoimidazolesuccinocarboxamide synthase, no gene assigned.
Subsystem: Purine synthesis

- 2 H+ + H2O + Urea => CO2 + 2 Ammonium in the cytosol. urease (EC 3.5.1.5), no gene assigned.
Subsystem: UREA CYCLE

- H+ + Oxalate => CO2 + Formate in the cytosol. oxalate decarboxylase (EC 4.1.1.2), no gene assigned.
Subsystem: Photorespiration/Glyoxylate Degredation

- O2 [thylakoid lumen] <=> O2 [cytosol]. O2 transport (diffusion), lumen, no gene assigned.
- H2O [thylakoid lumen] <=> H2O [cytosol]. H2O transport via diffusion (tilacoid), no gene assigned.
Subsystem: Transport: Thylakoid Membrane

- H2O + UDP-N-acetyl-D-glucosamine <=> H+ + UDP + N-Acetyl-D-mannosamine in the cytosol. UDP-N-acetyl-D-glucosamine 2-epimerase (Hydrolysis) (EC 3.2.1.183, 5.1.3.14, 5.1.3.7), no gene assigned.
Subsystem: Aminosugar metabolism

- (S)-2-Acetolactate + H+ <=> CO2 + R-Acetoin in the cytosol. Acetolactate decarboxylase (EC 4.1.1.5), no gene assigned.
Subsystem: Carbohydrate Metabolism